Transport [erm, er] in Saccharomyces cerevisiae S288C
Subsystem of The Consensus Genome-Scale Metabolic Model of Yeast (hongzhonglu/digital_cell_course), a genome-scale metabolic model of Saccharomyces cerevisiae S288C. It holds 5 reactions and 1 gene.

reaction | equation | compartment | EC | gene rule | PMID
r_3937: lignoceric acid transport, ER membrane-ER | lignoceric acid [endoplasmic reticulum membrane] ⇌ lignoceric acid [endoplasmic reticulum] | several | - | - | -
r_3938: cerotic acid transport, ER membrane-ER | cerotic acid [endoplasmic reticulum membrane] ⇌ cerotic acid [endoplasmic reticulum] | several | - | - | -
r_3939: ergosterol transport, ER-ER membrane | ergosterol [endoplasmic reticulum] ⇌ ergosterol [endoplasmic reticulum membrane] | several | - | - | -
r_3940: phosphate transport, ER-ER membrane | phosphate [endoplasmic reticulum] → phosphate [endoplasmic reticulum membrane] | several | - | - | -
r_4174: Probable ATP-dependent permease | cholesterol [endoplasmic reticulum] ⇌ cholesterol [endoplasmic reticulum membrane] | several | - | ADP1 | -